A KEGG organism pathway
Organism: Thermoleptolyngbya sichuanensis (Prokaryotes > Bacteria > Cyanobacteriota > Thermoleptolyngbya)
The steps and any description are KEGG's general ones. This genome's genes are matched to them by orthology.

[Reaction sequence 1]
1. Acetyl-[acyl-carrier protein] + Malonyl-[acyl-carrier protein] => Acetoacetyl-[acp]. Acetyl-[acyl-carrier protein] + Malonyl-[acyl-carrier protein] <=> Acetoacetyl-[acp] + CO2 + Acyl-carrier protein (R04355, EC 2.3.1.179). Catalysed by 3-oxoacyl-[acyl-carrier-protein] synthase II: fabF (HPC62_05805), HPC62_10640.
2. Acetoacetyl-[acp] => (3R)-3-Hydroxybutanoyl-[acyl-carrier protein]. (3R)-3-Hydroxybutanoyl-[acyl-carrier protein] + NADP+ <=> Acetoacetyl-[acp] + NADPH + H+ (R04533, EC 1.1.1.100). Catalysed by 3-oxoacyl-[acyl-carrier protein] reductase: fabG (HPC62_17275).
3. (3R)-3-Hydroxybutanoyl-[acyl-carrier protein] => But-2-enoyl-[acyl-carrier protein]. (3R)-3-Hydroxybutanoyl-[acyl-carrier protein] <=> But-2-enoyl-[acyl-carrier protein] + H2O (R04428, EC 4.2.1.59). Catalysed by 3-hydroxyacyl-[acyl-carrier-protein] dehydratase: fabZ (HPC62_12460).
4. But-2-enoyl-[acyl-carrier protein] => Butyryl-[acp]. Butyryl-[acp] + NAD+ <=> But-2-enoyl-[acyl-carrier protein] + NADH + H+ (R04429, EC 1.3.1.9). Catalysed by enoyl-[acyl-carrier protein] reductase I: fabI (HPC62_00260). Alternatively: Butyryl-[acp] + NADP+ <=> But-2-enoyl-[acyl-carrier protein] + NADPH + H+ (R04430, EC 1.3.1.10). Catalysed by enoyl-[acyl-carrier protein] reductase I: fabI.
5. Butyryl-[acp] + Malonyl-[acyl-carrier protein] => 3-Oxohexanoyl-[acp]. Butyryl-[acp] + Malonyl-[acyl-carrier protein] <=> 3-Oxohexanoyl-[acp] + CO2 + Acyl-carrier protein (R04952, EC 2.3.1.179). Catalysed by 3-oxoacyl-[acyl-carrier-protein] synthase II: fabF, HPC62_10640.
6. 3-Oxohexanoyl-[acp] => (3R)-3-Hydroxyhexanoyl-[acyl-carrier protein]. (3R)-3-Hydroxyhexanoyl-[acyl-carrier protein] + NADP+ <=> 3-Oxohexanoyl-[acp] + NADPH + H+ (R04953, EC 1.1.1.100). Catalysed by 3-oxoacyl-[acyl-carrier protein] reductase: fabG.
7. (3R)-3-Hydroxyhexanoyl-[acyl-carrier protein] => trans-Hex-2-enoyl-[acp]. (3R)-3-Hydroxyhexanoyl-[acyl-carrier protein] <=> trans-Hex-2-enoyl-[acp] + H2O (R04954, EC 4.2.1.59). Catalysed by 3-hydroxyacyl-[acyl-carrier-protein] dehydratase: fabZ.
8. trans-Hex-2-enoyl-[acp] => Hexanoyl-[acp]. Hexanoyl-[acp] + NAD+ <=> trans-Hex-2-enoyl-[acp] + NADH + H+ (R04955, EC 1.3.1.9). Catalysed by enoyl-[acyl-carrier protein] reductase I: fabI. Alternatively: Hexanoyl-[acp] + NADP+ <=> trans-Hex-2-enoyl-[acp] + NADPH + H+ (R04956, EC 1.3.1.10). Catalysed by enoyl-[acyl-carrier protein] reductase I: fabI.
9. Hexanoyl-[acp] + Malonyl-[acyl-carrier protein] => 3-Oxooctanoyl-[acp]. Hexanoyl-[acp] + Malonyl-[acyl-carrier protein] <=> 3-Oxooctanoyl-[acp] + CO2 + Acyl-carrier protein (R04957, EC 2.3.1.179). Catalysed by 3-oxoacyl-[acyl-carrier-protein] synthase II: fabF, HPC62_10640.
10. 3-Oxooctanoyl-[acp] => (3R)-3-Hydroxyoctanoyl-[acyl-carrier protein]. (3R)-3-Hydroxyoctanoyl-[acyl-carrier protein] + NADP+ <=> 3-Oxooctanoyl-[acp] + NADPH + H+ (R04536, EC 1.1.1.100). Catalysed by 3-oxoacyl-[acyl-carrier protein] reductase: fabG.
11. (3R)-3-Hydroxyoctanoyl-[acyl-carrier protein] => trans-Oct-2-enoyl-[acp]. (3R)-3-Hydroxyoctanoyl-[acyl-carrier protein] <=> trans-Oct-2-enoyl-[acp] + H2O (R04537, EC 4.2.1.59). Catalysed by 3-hydroxyacyl-[acyl-carrier-protein] dehydratase: fabZ.
12. trans-Oct-2-enoyl-[acp] => Octanoyl-[acp]. Octanoyl-[acp] + NAD+ <=> trans-Oct-2-enoyl-[acp] + NADH + H+ (R04958, EC 1.3.1.9). Catalysed by enoyl-[acyl-carrier protein] reductase I: fabI. Alternatively: Octanoyl-[acp] + NADP+ <=> trans-Oct-2-enoyl-[acp] + NADPH + H+ (R04959, EC 1.3.1.10). Catalysed by enoyl-[acyl-carrier protein] reductase I: fabI.
13. Octanoyl-[acp] + Malonyl-[acyl-carrier protein] => 3-Oxodecanoyl-[acp]. Octanoyl-[acp] + Malonyl-[acyl-carrier protein] <=> 3-Oxodecanoyl-[acp] + CO2 + Acyl-carrier protein (R04960, EC 2.3.1.179). Catalysed by 3-oxoacyl-[acyl-carrier-protein] synthase II: fabF, HPC62_10640.
14. 3-Oxodecanoyl-[acp] => (3R)-3-Hydroxydecanoyl-[acyl-carrier protein]. (3R)-3-Hydroxydecanoyl-[acyl-carrier protein] + NADP+ <=> 3-Oxodecanoyl-[acp] + NADPH (R04534, EC 1.1.1.100). Catalysed by 3-oxoacyl-[acyl-carrier protein] reductase: fabG.
15. (3R)-3-Hydroxydecanoyl-[acyl-carrier protein] => trans-Dec-2-enoyl-[acp]. (3R)-3-Hydroxydecanoyl-[acyl-carrier protein] <=> trans-Dec-2-enoyl-[acp] + H2O (R04535, EC 4.2.1.59). Catalysed by 3-hydroxyacyl-[acyl-carrier-protein] dehydratase: fabZ.
16. trans-Dec-2-enoyl-[acp] => Decanoyl-[acp]. Decanoyl-[acp] + NAD+ <=> trans-Dec-2-enoyl-[acp] + NADH + H+ (R04961, EC 1.3.1.9). Catalysed by enoyl-[acyl-carrier protein] reductase I: fabI. Alternatively: Decanoyl-[acp] + NADP+ <=> trans-Dec-2-enoyl-[acp] + NADPH + H+ (R04962, EC 1.3.1.10). Catalysed by enoyl-[acyl-carrier protein] reductase I: fabI.
17. Decanoyl-[acp] + Malonyl-[acyl-carrier protein] => 3-Oxododecanoyl-[acp]. Decanoyl-[acp] + Malonyl-[acyl-carrier protein] <=> 3-Oxododecanoyl-[acp] + CO2 + Acyl-carrier protein (R04963, EC 2.3.1.179). Catalysed by 3-oxoacyl-[acyl-carrier-protein] synthase II: fabF, HPC62_10640.
18. 3-Oxododecanoyl-[acp] => (3R)-3-Hydroxydodecanoyl-[acyl-carrier protein]. (3R)-3-Hydroxydodecanoyl-[acyl-carrier protein] + NADP+ <=> 3-Oxododecanoyl-[acp] + NADPH + H+ (R04964, EC 1.1.1.100). Catalysed by 3-oxoacyl-[acyl-carrier protein] reductase: fabG.
19. (3R)-3-Hydroxydodecanoyl-[acyl-carrier protein] => trans-Dodec-2-enoyl-[acp]. (3R)-3-Hydroxydodecanoyl-[acyl-carrier protein] <=> trans-Dodec-2-enoyl-[acp] + H2O (R04965, EC 4.2.1.59). Catalysed by 3-hydroxyacyl-[acyl-carrier-protein] dehydratase: fabZ.
20. trans-Dodec-2-enoyl-[acp] => Dodecanoyl-[acyl-carrier protein]. Dodecanoyl-[acyl-carrier protein] + NAD+ <=> trans-Dodec-2-enoyl-[acp] + NADH + H+ (R04724, EC 1.3.1.9). Catalysed by enoyl-[acyl-carrier protein] reductase I: fabI. Alternatively: Dodecanoyl-[acyl-carrier protein] + NADP+ <=> trans-Dodec-2-enoyl-[acp] + NADPH + H+ (R04725, EC 1.3.1.10). Catalysed by enoyl-[acyl-carrier protein] reductase I: fabI.
21. Dodecanoyl-[acyl-carrier protein] + Malonyl-[acyl-carrier protein] => 3-Oxotetradecanoyl-[acp]. Dodecanoyl-[acyl-carrier protein] + Malonyl-[acyl-carrier protein] <=> 3-Oxotetradecanoyl-[acp] + CO2 + Acyl-carrier protein (R04726, EC 2.3.1.179). Catalysed by 3-oxoacyl-[acyl-carrier-protein] synthase II: fabF, HPC62_10640.
22. 3-Oxotetradecanoyl-[acp] => (3R)-3-Hydroxytetradecanoyl-[acyl-carrier protein]. (3R)-3-Hydroxytetradecanoyl-[acyl-carrier protein] + NADP+ <=> 3-Oxotetradecanoyl-[acp] + NADPH + H+ (R04566, EC 1.1.1.100). Catalysed by 3-oxoacyl-[acyl-carrier protein] reductase: fabG.
23. (3R)-3-Hydroxytetradecanoyl-[acyl-carrier protein] => trans-Tetradec-2-enoyl-[acp]. (3R)-3-Hydroxytetradecanoyl-[acyl-carrier protein] <=> trans-Tetradec-2-enoyl-[acp] + H2O (R04568, EC 4.2.1.59). Catalysed by 3-hydroxyacyl-[acyl-carrier-protein] dehydratase: fabZ.
24. trans-Tetradec-2-enoyl-[acp] => Tetradecanoyl-[acp]. Tetradecanoyl-[acp] + NAD+ <=> trans-Tetradec-2-enoyl-[acp] + NADH + H+ (R04966, EC 1.3.1.9). Catalysed by enoyl-[acyl-carrier protein] reductase I: fabI. Alternatively: Tetradecanoyl-[acp] + NADP+ <=> trans-Tetradec-2-enoyl-[acp] + NADPH + H+ (R04967, EC 1.3.1.10). Catalysed by enoyl-[acyl-carrier protein] reductase I: fabI.
25. Tetradecanoyl-[acp] + Malonyl-[acyl-carrier protein] => 3-Oxohexadecanoyl-[acp]. Tetradecanoyl-[acp] + Malonyl-[acyl-carrier protein] <=> 3-Oxohexadecanoyl-[acp] + CO2 + Acyl-carrier protein (R04968, EC 2.3.1.179). Catalysed by 3-oxoacyl-[acyl-carrier-protein] synthase II: fabF, HPC62_10640.
26. 3-Oxohexadecanoyl-[acp] => (3R)-3-Hydroxypalmitoyl-[acyl-carrier protein]. (3R)-3-Hydroxypalmitoyl-[acyl-carrier protein] + NADP+ <=> 3-Oxohexadecanoyl-[acp] + NADPH + H+ (R04543, EC 1.1.1.100). Catalysed by 3-oxoacyl-[acyl-carrier protein] reductase: fabG.
27. (3R)-3-Hydroxypalmitoyl-[acyl-carrier protein] => trans-Hexadec-2-enoyl-[acp]. (3R)-3-Hydroxypalmitoyl-[acyl-carrier protein] <=> trans-Hexadec-2-enoyl-[acp] + H2O (R04544, EC 4.2.1.59). Catalysed by 3-hydroxyacyl-[acyl-carrier-protein] dehydratase: fabZ.
28. trans-Hexadec-2-enoyl-[acp] => Hexadecanoyl-[acp]. Hexadecanoyl-[acp] + NAD+ <=> trans-Hexadec-2-enoyl-[acp] + NADH + H+ (R04969, EC 1.3.1.9). Catalysed by enoyl-[acyl-carrier protein] reductase I: fabI. Alternatively: Hexadecanoyl-[acp] + NADP+ <=> trans-Hexadec-2-enoyl-[acp] + NADPH + H+ (R04970, EC 1.3.1.10). Catalysed by enoyl-[acyl-carrier protein] reductase I: fabI.

[Reaction sequence 2 (genes listed for only part of it)]
1. Acetyl-CoA => Malonyl-CoA. ATP + Acetyl-CoA + HCO3- <=> ADP + Orthophosphate + Malonyl-CoA (R00742, EC 6.4.1.2). Catalysed by acetyl-CoA carboxylase, biotin carboxylase subunit: accC (HPC62_22800); acetyl-CoA carboxylase carboxyl transferase subunit alpha: HPC62_12030; acetyl-CoA carboxylase carboxyl transferase subunit beta: accD (HPC62_05960); acetyl-CoA carboxylase biotin carboxyl carrier protein: accB (HPC62_01550).
2. Malonyl-CoA => Malonyl-[acyl-carrier protein]. Malonyl-CoA + Acyl-carrier protein <=> CoA + Malonyl-[acyl-carrier protein] (R01626, EC 2.3.1.39). Catalysed by [acyl-carrier-protein] S-malonyltransferase: fabD (HPC62_10330).
3. From the substrate of step 1: Acetyl-CoA => Acetyl-[acyl-carrier protein]. Reaction R01624. No gene is listed for this step.
4. Acetyl-[acyl-carrier protein] + Malonyl-[acyl-carrier protein] => Acetoacetyl-[acp]. Reaction R04355 (fabF, HPC62_10640), as in step 1 of reaction sequence 1.
Alternative to steps 3-4: Acetyl-CoA + Malonyl-[acyl-carrier protein] => Acetoacetyl-[acp]. Acetyl-CoA + Malonyl-[acyl-carrier protein] <=> Acetoacetyl-[acp] + CoA + CO2 (R10707, EC 2.3.1.180). Catalysed by 3-oxoacyl-[acyl-carrier-protein] synthase III: HPC62_10325.

[Further reactions]
Hexadecanoic acid => Palmitoyl-CoA. ATP + Hexadecanoic acid + CoA <=> AMP + Palmitoyl-CoA + Diphosphate (R01280, EC 6.2.1.3). Catalysed by long-chain-fatty-acid---CoA ligase: HPC62_22245.
Hexadecanoyl-[acp] => 3-Oxostearoyl-[acp]. Hexadecanoyl-[acp] + Malonyl-[acyl-carrier protein] <=> 3-Oxostearoyl-[acp] + Acyl-carrier protein + CO2 (R07762, EC 2.3.1.179). Catalysed by 3-oxoacyl-[acyl-carrier-protein] synthase II: fabF, HPC62_10640.
3-Oxostearoyl-[acp] => (3R)-3-Hydroxyoctadecanoyl-[acyl-carrier protein]. 3-Oxostearoyl-[acp] + NADPH + H+ <=> (3R)-3-Hydroxyoctadecanoyl-[acyl-carrier protein] + NADP+ (R07763, EC 1.1.1.100). Catalysed by 3-oxoacyl-[acyl-carrier protein] reductase: fabG.
(3R)-3-Hydroxyoctadecanoyl-[acyl-carrier protein] => (2E)-Octadecenoyl-[acp]. (3R)-3-Hydroxyoctadecanoyl-[acyl-carrier protein] <=> (2E)-Octadecenoyl-[acp] + H2O (R07764, EC 2.3.1.-, 4.2.1.-). Catalysed by 3-hydroxyacyl-[acyl-carrier-protein] dehydratase: fabZ.
(2E)-Octadecenoyl-[acp] => Octadecanoyl-[acyl-carrier protein]. (2E)-Octadecenoyl-[acp] + NADH + H+ <=> Octadecanoyl-[acyl-carrier protein] + NAD+ (R07765, EC 1.3.1.9). Catalysed by enoyl-[acyl-carrier protein] reductase I: fabI.

Name of this pathway: Fatty acid metabolism - Thermoleptolyngbya sichuanensis
KEGG pathway theu01212
Class: Pathway map

[Modules complete in this genome]
beta-Oxidation, acyl-CoA synthesis (M00086)
Fatty acid biosynthesis, initiation (M00082)
Fatty acid biosynthesis, elongation (M00083)
